One subsystem of KBase model GCF_000284095.1, a genome-scale metabolic model of Selenomonas ruminantium subsp. lactilytica TAM6421: 4 reactions and 9 genes.
The model file names no subsystems; reactions are grouped by the subsystem or pathway that their identifiers have in BiGG, VMH, KEGG or MetaCyc, so a group may be only a fragment of its pathway.

1. dTTP:alpha-D-glucose-1-phosphate thymidylyltransferase, EC 2.7.7.24
   Glucose-1-phosphate + TTP <-> PPi + dTDPglucose  (cytosol)
   Genes: SELR_RS07665 and SELR_RS08725
   KEGG R02328

2. dTDPglucose 4,6-hydro-lyase, EC 4.2.1.46
   dTDPglucose -> H2O + dTDP-4-oxo-6-deoxy-D-glucose  (cytosol)
   Genes: SELR_RS08715 and SELR_RS11935 and SELR_RS07675
   KEGG R06513

3. dTDP-4-dehydro-6-deoxy-D-glucose 3,5-epimerase, EC 5.1.3.13
   dTDP-4-oxo-6-deoxy-D-glucose <-> dTDP-4-oxo-L-rhamnose  (cytosol)
   Genes: SELR_RS07670 and SELR_RS08720 and SELR_RS03075
   KEGG R06514

4. dTDP-6-deoxy-L-mannose:NADP+ 4-oxidoreductase, EC 1.1.1.133
   NADP + dTDP-rhamnose <-> NADPH + H+ + dTDP-4-oxo-L-rhamnose  (cytosol)
   Genes: SELR_RS12125
   KEGG R02777

Genes: SELR_RS07670, SELR_RS08720, SELR_RS03075, SELR_RS08715, SELR_RS11935, SELR_RS07675, SELR_RS07665, SELR_RS08725, SELR_RS12125

Subsystem: Streptomycin biosynthesis